A KEGG organism pathway
Organism: Chromobacterium phragmitis IIBBL 112-1 (Prokaryotes > Bacteria > Betaproteobacteria > Chromobacterium) (part 3 of 8)
Genes are placed on KEGG's reference pathway by orthology. The organism may not use every step.

Reaction sequence 25
Step 3: dUTP <=> dUMP. dUTP + H2O <=> dUMP + Diphosphate (R02100, EC 3.6.1.23). Catalysed by dUTP diphosphatase: DK842_15280.
Step 4: dUMP <=> dTMP. dUMP + 5,10-Methylenetetrahydrofolate <=> Dihydrofolate + dTMP (R02101, EC 2.1.1.45). Catalysed by thymidylate synthase: DK842_12705.
Step 5: dTMP <=> dTDP. ATP + dTMP <=> ADP + dTDP (R02094, EC 2.7.4.9). Catalysed by dTMP kinase: DK842_03685.
Step 6: dTDP <=> dTTP. ATP + dTDP <=> ADP + dTTP (R02093, EC 2.7.4.6). Catalysed by nucleoside-diphosphate kinase: DK842_02710.

Reaction sequence 26
Step 1: IMP <=> Xanthosine 5'-phosphate. IMP + NAD+ + H2O <=> Xanthosine 5'-phosphate + NADH + H+ (R01130, EC 1.1.1.205). Catalysed by IMP dehydrogenase: DK842_14055.
Step 2: Xanthosine 5'-phosphate <=> GMP. ATP + Xanthosine 5'-phosphate + Ammonia <=> AMP + Diphosphate + GMP (R01230, EC 6.3.5.2). Catalysed by GMP synthase (glutamine-hydrolysing): DK842_02270, DK842_03800. Alternatively: ATP + Xanthosine 5'-phosphate + L-Glutamine + H2O <=> AMP + Diphosphate + GMP + L-Glutamate (R01231, EC 6.3.5.2). Catalysed by GMP synthase (glutamine-hydrolysing): DK842_02270, DK842_03800.
Step 3: GMP <=> GDP. ATP + GMP <=> ADP + GDP (R00332, EC 2.7.4.8). Catalysed by guanylate kinase: DK842_04010.
Step 4: GDP <=> GTP. ATP + GDP <=> ADP + GTP (R00330, EC 2.7.4.6). Catalysed by nucleoside-diphosphate kinase: DK842_02710.

Reaction sequence 27
Step 1: UMP <=> UDP. ATP + UMP <=> ADP + UDP (R00158, EC 2.7.4.22). Catalysed by uridylate kinase: DK842_18320.
Step 2: UDP <=> UTP. ATP + UDP <=> ADP + UTP (R00156, EC 2.7.4.6). Catalysed by nucleoside-diphosphate kinase: DK842_02710.
Step 3: UTP <=> CTP. ATP + UTP + Ammonia <=> ADP + Orthophosphate + CTP (R00571, EC 6.3.4.2). Catalysed by CTP synthase: pyrG (DK842_02230). Alternatively: ATP + UTP + L-Glutamine + H2O <=> ADP + Orthophosphate + CTP + L-Glutamate (R00573, EC 6.3.4.2). Catalysed by CTP synthase: pyrG.
Step 4: CTP <=> CDP. ATP + CDP <=> ADP + CTP (R00570, EC 2.7.4.6). Catalysed by nucleoside-diphosphate kinase: DK842_02710.

Reaction sequence 28
Step 1: Sedoheptulose 7-phosphate <=> D-glycero-beta-D-manno-Heptose 7-phosphate (R05645, EC 5.3.1.28). Catalysed by D-sedoheptulose 7-phosphate isomerase: DK842_06050, gmhA (DK842_07560).
Step 2: D-glycero-beta-D-manno-Heptose 7-phosphate <=> D-glycero-beta-D-manno-Heptose 1,7-bisphosphate. ATP + D-glycero-beta-D-manno-Heptose 7-phosphate <=> ADP + D-glycero-beta-D-manno-Heptose 1,7-bisphosphate (R05646, EC 2.7.1.167). Catalysed by D-glycero-beta-D-manno-heptose-7-phosphate kinase: rfaE1 (DK842_22245).
Step 3: D-glycero-beta-D-manno-Heptose 1,7-bisphosphate <=> D-glycero-beta-D-manno-Heptose 1-phosphate. D-glycero-beta-D-manno-Heptose 1,7-bisphosphate + H2O <=> D-glycero-beta-D-manno-Heptose 1-phosphate + Orthophosphate (R05647, EC 3.1.3.82). Catalysed by D-glycero-D-manno-heptose 1,7-bisphosphate phosphatase: DK842_15550.
Step 4: D-glycero-beta-D-manno-Heptose 1-phosphate <=> ADP-D-glycero-beta-D-manno-heptose. ATP + D-glycero-beta-D-manno-Heptose 1-phosphate <=> Diphosphate + ADP-D-glycero-beta-D-manno-heptose (R05644, EC 2.7.7.70). Catalysed by D-glycero-beta-D-manno-heptose 1-phosphate adenylyltransferase: rfaE2 (DK842_06865).
Step 5: ADP-D-glycero-beta-D-manno-heptose <=> ADP-L-glycero-beta-D-manno-heptose (R05176, EC 5.1.3.20). Catalysed by ADP-L-glycero-D-manno-heptose 6-epimerase: rfaD (DK842_22235).

Reaction sequence 29
Step 1: L-Tyrosine <=> 3-(4-Hydroxyphenyl)pyruvate. L-Tyrosine + 2-Oxoglutarate <=> 3-(4-Hydroxyphenyl)pyruvate + L-Glutamate (R00734, EC 2.6.1.57, 2.6.1.9). Catalysed by histidinol-phosphate aminotransferase: DK842_06210, DK842_09155; aromatic-amino-acid transaminase: DK842_07690, DK842_19225.
Step 2: 3-(4-Hydroxyphenyl)pyruvate <=> Homogentisate. 3-(4-Hydroxyphenyl)pyruvate + Oxygen <=> Homogentisate + CO2 (R02521, EC 1.13.11.27). Catalysed by 4-hydroxyphenylpyruvate dioxygenase: hppD (DK842_12365).
Step 3: Homogentisate <=> 4-Maleylacetoacetate. Homogentisate + Oxygen <=> 4-Maleylacetoacetate (R02519, EC 1.13.11.5). Catalysed by homogentisate 1,2-dioxygenase: DK842_12370.
Step 4: 4-Maleylacetoacetate <=> 4-Fumarylacetoacetate (R03181, EC 5.2.1.2). Catalysed by maleylacetoacetate isomerase: maiA (DK842_12380).
Step 5: 4-Fumarylacetoacetate <=> Acetoacetate + Fumarate. Acetoacetate + Fumarate <=> 4-Fumarylacetoacetate + H2O (R01364, EC 3.7.1.2). Catalysed by fumarylacetoacetate (FAA) hydrolase: DK842_12375.

Reaction sequence 30
Step 1: L-Aspartate <=> Iminoaspartate. L-Aspartate + Oxygen <=> Iminoaspartate + Hydrogen peroxide (R00481, EC 1.4.3.16). Catalysed by L-aspartate oxidase: DK842_04720.
Step 2: Iminoaspartate <=> Quinolinate. Quinolinate + 2 H2O + Orthophosphate <=> Iminoaspartate + Glycerone phosphate (R04292, EC 2.5.1.72). Catalysed by quinolinate synthase: DK842_03465.
Step 3: Quinolinate <=> Nicotinate D-ribonucleotide. Nicotinate D-ribonucleotide + Diphosphate + CO2 <=> Quinolinate + 5-Phospho-alpha-D-ribose 1-diphosphate (R03348, EC 2.4.2.19). Catalysed by nicotinate-nucleotide pyrophosphorylase (carboxylating): DK842_22570.
Step 4: Nicotinate D-ribonucleotide <=> Deamino-NAD+. ATP + Nicotinate D-ribonucleotide <=> Diphosphate + Deamino-NAD+ (R03005, EC 2.7.7.18). Catalysed by nicotinate-nucleotide adenylyltransferase: DK842_06705.
Step 5: Deamino-NAD+ <=> NAD+. ATP + Deamino-NAD+ + L-Glutamine + H2O <=> AMP + Diphosphate + NAD+ + L-Glutamate (R00257, EC 6.3.5.1). Catalysed by NAD+ synthase (glutamine-hydrolysing): DK842_15335.

Reaction sequence 31
Step 1: D-Fructose 6-phosphate + D-Glyceraldehyde 3-phosphate <=> D-Erythrose 4-phosphate + D-Xylulose 5-phosphate (R01067, EC 2.2.1.1). Catalysed by transketolase: tkt (DK842_08390), DK842_18680.
Step 2: D-Erythrose 4-phosphate + D-Fructose 6-phosphate <=> Sedoheptulose 7-phosphate + D-Glyceraldehyde 3-phosphate. Sedoheptulose 7-phosphate + D-Glyceraldehyde 3-phosphate <=> D-Erythrose 4-phosphate + D-Fructose 6-phosphate (R08575, EC 2.2.1.2). Catalysed by transaldolase: tal (DK842_06450).
Step 3: Sedoheptulose 7-phosphate + D-Glyceraldehyde 3-phosphate <=> D-Ribose 5-phosphate + D-Xylulose 5-phosphate (R01641, EC 2.2.1.1). Catalysed by transketolase: tkt, DK842_18680.
Step 4: D-Xylulose 5-phosphate <=> D-Ribulose 5-phosphate. D-Ribulose 5-phosphate <=> D-Xylulose 5-phosphate (R01529, EC 5.1.3.1). Catalysed by ribulose-phosphate 3-epimerase: DK842_18230.
Step 5: D-Ribulose 5-phosphate <=> D-Ribose 5-phosphate. D-Ribose 5-phosphate <=> D-Ribulose 5-phosphate (R01056, EC 5.3.1.6). Catalysed by ribose 5-phosphate isomerase A: DK842_13800.

Reaction sequence 32
Step 1: Pimeloyl-[acyl-carrier protein] <=> 8-Amino-7-oxononanoate. Pimeloyl-[acyl-carrier protein] + L-Alanine <=> 8-Amino-7-oxononanoate + Acyl-carrier protein + CO2 (R10124, EC 2.3.1.47). Catalysed by 8-amino-7-oxononanoate synthase: bioF (DK842_09390).
Step 2: New starting compound: Pimeloyl-CoA <=> 8-Amino-7-oxononanoate. Pimeloyl-CoA + L-Alanine <=> 8-Amino-7-oxononanoate + CoA + CO2 (R03210, EC 2.3.1.47). Catalysed by 8-amino-7-oxononanoate synthase: bioF.
Step 3: 8-Amino-7-oxononanoate <=> 7,8-Diaminononanoate. S-Adenosyl-L-methionine + 8-Amino-7-oxononanoate <=> S-Adenosyl-4-methylthio-2-oxobutanoate + 7,8-Diaminononanoate (R03231, EC 2.6.1.62). Catalysed by adenosylmethionine---8-amino-7-oxononanoate aminotransferase: DK842_10300.
Step 4: 7,8-Diaminononanoate <=> Dethiobiotin. ATP + 7,8-Diaminononanoate + CO2 <=> ADP + Orthophosphate + Dethiobiotin (R03182, EC 6.3.3.3). Catalysed by dethiobiotin synthetase: bioD (DK842_06290).
Step 5: Dethiobiotin <=> Biotin. Dethiobiotin + Sulfur donor + 2 S-Adenosyl-L-methionine + 2 e- + 2 H+ <=> Biotin + 2 L-Methionine + 2 5'-Deoxyadenosine (R01078, EC 2.8.1.6). Catalysed by biotin synthase: bioB (DK842_09385).

Reaction sequence 33
Step 1: L-Arginine <=> N2-Succinyl-L-arginine. Succinyl-CoA + L-Arginine <=> CoA + N2-Succinyl-L-arginine (R00832, EC 2.3.1.109). Catalysed by arginine N-succinyltransferase: aruF (DK842_15035), astA (DK842_15040).
Step 2: N2-Succinyl-L-arginine <=> N2-Succinyl-L-ornithine. N2-Succinyl-L-arginine + 2 H2O <=> N2-Succinyl-L-ornithine + CO2 + 2 Ammonia (R04189, EC 3.5.3.23). Catalysed by succinylarginine dihydrolase: astB (DK842_15050).
Step 3: N2-Succinyl-L-ornithine <=> N-Succinyl-L-glutamate 5-semialdehyde. N2-Succinyl-L-ornithine + 2-Oxoglutarate <=> N-Succinyl-L-glutamate 5-semialdehyde + L-Glutamate (R04217, EC 2.6.1.81). Catalysed by succinylornithine aminotransferase: DK842_15030.
Step 4: N-Succinyl-L-glutamate 5-semialdehyde <=> N-Succinyl-L-glutamate. N-Succinyl-L-glutamate 5-semialdehyde + NAD+ + H2O <=> N-Succinyl-L-glutamate + NADH + H+ (R05049, EC 1.2.1.71). Catalysed by succinylglutamic semialdehyde dehydrogenase: astD (DK842_15045).
Step 5: N-Succinyl-L-glutamate <=> L-Glutamate. N-Succinyl-L-glutamate + H2O <=> L-Glutamate + Succinate (R00411, EC 3.5.1.96). Catalysed by succinylglutamate desuccinylase: astE (DK842_21155).

Reaction sequence 34
Step 1: GTP <=> (8S)-3',8-Cyclo-7,8-dihydroguanosine 5'-triphosphate. GTP + S-Adenosyl-L-methionine + Reduced acceptor <=> (8S)-3',8-Cyclo-7,8-dihydroguanosine 5'-triphosphate + 5'-Deoxyadenosine + L-Methionine + Acceptor (R09394, EC 4.1.99.22). Catalysed by GTP 3',8-cyclase: moaA (DK842_02515), moaA (DK842_13660), moaA (DK842_19810).
Step 2: (8S)-3',8-Cyclo-7,8-dihydroguanosine 5'-triphosphate <=> Precursor Z. (8S)-3',8-Cyclo-7,8-dihydroguanosine 5'-triphosphate + H2O <=> Precursor Z + Diphosphate (R11372, EC 4.6.1.17). Catalysed by cyclic pyranopterin monophosphate synthase: moaC (DK842_09620).
Step 3: Precursor Z <=> Molybdopterin. Precursor Z + 2 Thiocarboxy-[sulfur-carrier protein] <=> Molybdopterin + 2 Sulfur-carrier protein (R09395, EC 2.8.1.12). Catalysed by molybdopterin synthase catalytic subunit: DK842_08425.
Step 4: Molybdopterin <=> Adenylated molybdopterin. ATP + Molybdopterin <=> Diphosphate + Adenylated molybdopterin (R09726, EC 2.7.7.75). Catalysed by molybdopterin adenylyltransferase: DK842_00975.
Step 5: Adenylated molybdopterin <=> Molybdoenzyme molybdenum cofactor. Adenylated molybdopterin + Molybdate <=> Molybdoenzyme molybdenum cofactor + AMP + H2O (R09735, EC 2.10.1.1). Catalysed by molybdopterin molybdotransferase: DK842_19060.

Reaction sequence 35
Step 1: D-Fructose 6-phosphate <=> D-Mannose 6-phosphate. D-Mannose 6-phosphate <=> D-Fructose 6-phosphate (R00772, EC 5.3.1.8). Catalysed by mannose-6-phosphate isomerase: manA (DK842_18890); mannose-1-phosphate guanylyltransferase / mannose-6-phosphate isomerase: DK842_11395.
Step 2: D-Mannose 6-phosphate <=> D-Mannose 1-phosphate (R01818, EC 5.4.2.8). Catalysed by phosphomannomutase / phosphoglucomutase: DK842_17695.
Step 3: D-Mannose 1-phosphate <=> GDP-mannose. GTP + D-Mannose 1-phosphate <=> Diphosphate + GDP-mannose (R00885, EC 2.7.7.13). Catalysed by mannose-1-phosphate guanylyltransferase / mannose-6-phosphate isomerase: DK842_11395.
Step 4: GDP-mannose <=> GDP-4-dehydro-6-deoxy-D-mannose. GDP-mannose <=> GDP-4-dehydro-6-deoxy-D-mannose + H2O (R00888, EC 4.2.1.47). Catalysed by GDPmannose 4,6-dehydratase: gmd (DK842_11405).
Step 5: GDP-4-dehydro-6-deoxy-D-mannose <=> GDP-4-amino-4,6-dideoxy-alpha-D-mannose. GDP-4-amino-4,6-dideoxy-alpha-D-mannose + 2-Oxoglutarate <=> GDP-4-dehydro-6-deoxy-D-mannose + L-Glutamate (R10460, EC 2.6.1.102). Catalysed by perosamine synthetase: DK842_11415, DK842_11495, DK842_14595, DK842_14605.

Reaction sequence 36
Step 1: L-Methionine <=> S-Adenosyl-L-methionine. Orthophosphate + Diphosphate + S-Adenosyl-L-methionine <=> ATP + L-Methionine + H2O (R00177, EC 2.5.1.6). Catalysed by S-adenosylmethionine synthetase: DK842_01805, DK842_12335.
Step 2: S-Adenosyl-L-methionine <=> S-Adenosyl-L-homocysteine. S-Adenosyl-L-methionine + DNA cytosine <=> S-Adenosyl-L-homocysteine + 5-Methylcytosine in DNA (R04858, EC 2.1.1.37). Catalysed by DNA (cytosine-5)-methyltransferase 1: DK842_09250.
Step 3: S-Adenosyl-L-homocysteine <=> L-Homocysteine. S-Adenosyl-L-homocysteine + H2O <=> Adenosine + L-Homocysteine (R00192, EC 3.13.2.1). Catalysed by adenosylhomocysteinase: DK842_12345.
Step 4: L-Serine + L-Homocysteine <=> L-Cystathionine. L-Serine + L-Homocysteine <=> L-Cystathionine + H2O (R01290, EC 4.2.1.22). Catalysed by cystathionine beta-synthase: DK842_01885.

Reaction sequence 37
Step 1: IMP <=> N6-(1,2-Dicarboxyethyl)-AMP. GTP + IMP + L-Aspartate <=> GDP + Orthophosphate + N6-(1,2-Dicarboxyethyl)-AMP (R01135, EC 6.3.4.4). Catalysed by adenylosuccinate synthase: DK842_02640.
Step 2: N6-(1,2-Dicarboxyethyl)-AMP <=> AMP. N6-(1,2-Dicarboxyethyl)-AMP <=> Fumarate + AMP (R01083, EC 4.3.2.2). Catalysed by adenylosuccinate lyase: DK842_04330.
Step 3: AMP <=> ADP. ATP + AMP <=> 2 ADP (R00127, EC 2.7.4.3). Catalysed by adenylate kinase: DK842_01585.
Step 4: ADP <=> ATP. ATP + NDP <=> ADP + Nucleoside triphosphate (R00331, EC 2.7.4.6). Catalysed by nucleoside-diphosphate kinase: DK842_02710.

Reaction sequence 38
Step 1: L-Arginine <=> Agmatine. L-Arginine <=> Agmatine + CO2 (R00566, EC 4.1.1.19). Catalysed by arginine decarboxylase: DK842_11375; arginine decarboxylase: DK842_17045, DK842_21150.
Step 2: Agmatine <=> Putrescine. Agmatine + H2O <=> Putrescine + Urea (R01157, EC 3.5.3.11). Catalysed by agmatinase: speB (DK842_06840).
Step 3: New starting compound: S-Adenosyl-L-methionine <=> S-Adenosylmethioninamine. S-Adenosyl-L-methionine + H+ <=> S-Adenosylmethioninamine + CO2 (R00178, EC 4.1.1.50). Catalysed by S-adenosylmethionine decarboxylase: speD (DK842_07885).
Step 4: S-Adenosylmethioninamine + Putrescine <=> Spermidine. S-Adenosylmethioninamine + Putrescine <=> 5'-Methylthioadenosine + Spermidine (R01920, EC 2.5.1.16). Catalysed by spermidine synthase: DK842_07865, DK842_10860.

Reaction sequence 39
Step 1: D-Ribulose 5-phosphate <=> D-Arabinose 5-phosphate. D-Arabinose 5-phosphate <=> D-Ribulose 5-phosphate (R01530, EC 5.3.1.13). Catalysed by arabinose-5-phosphate isomerase: DK842_01505, DK842_06525.
Step 2: D-Arabinose 5-phosphate <=> 3-Deoxy-D-manno-octulosonate 8-phosphate. 3-Deoxy-D-manno-octulosonate 8-phosphate + Orthophosphate <=> Phosphoenolpyruvate + D-Arabinose 5-phosphate + H2O (R03254, EC 2.5.1.55). Catalysed by 2-dehydro-3-deoxyphosphooctonate aldolase (KDO 8-P synthase): DK842_20655.
Step 3: 3-Deoxy-D-manno-octulosonate 8-phosphate <=> 3-Deoxy-D-manno-octulosonate. 3-Deoxy-D-manno-octulosonate 8-phosphate + H2O <=> 3-Deoxy-D-manno-octulosonate + Orthophosphate (R03350, EC 3.1.3.45). Catalysed by 3-deoxy-D-manno-octulosonate 8-phosphate phosphatase (KDO 8-P phosphatase): DK842_01510.
Step 4: 3-Deoxy-D-manno-octulosonate <=> CMP-3-deoxy-D-manno-octulosonate. CTP + 3-Deoxy-D-manno-octulosonate <=> Diphosphate + CMP-3-deoxy-D-manno-octulosonate (R03351, EC 2.7.7.38). Catalysed by 3-deoxy-manno-octulosonate cytidylyltransferase (CMP-KDO synthetase): DK842_01590.

Reaction sequence 40 (genes listed for only part of it)
Step 1: L-Histidine <=> Urocanate. L-Histidine <=> Urocanate + Ammonia (R01168, EC 4.3.1.3). Catalysed by histidine ammonia-lyase: hutH (DK842_07715).
Step 2: Urocanate <=> 4-Imidazolone-5-propanoate. 4-Imidazolone-5-propanoate <=> Urocanate + H2O (R02914, EC 4.2.1.49). Catalysed by urocanate hydratase: DK842_07720.
Step 3: 4-Imidazolone-5-propanoate <=> N-Formimino-L-glutamate. 4-Imidazolone-5-propanoate + H2O <=> N-Formimino-L-glutamate (R02288, EC 3.5.2.7). Catalysed by imidazolonepropionase: DK842_07730.
Step 4: N-Formimino-L-glutamate <=> N-Formyl-L-glutamate. Reaction R02286. No gene is listed for this step.
Step 5: N-Formyl-L-glutamate <=> L-Glutamate. Reaction R00525. No gene is listed for this step.
  Alternative to steps 4-5: N-Formimino-L-glutamate <=> L-Glutamate. N-Formimino-L-glutamate + H2O <=> L-Glutamate + Formamide (R02285, EC 3.5.3.8). Catalysed by formiminoglutamase: DK842_07725.

Reaction sequence 41
Step 1: beta-D-Glucose 6-phosphate <=> D-Glucono-1,5-lactone 6-phosphate. beta-D-Glucose 6-phosphate + NADP+ <=> D-Glucono-1,5-lactone 6-phosphate + NADPH + H+ (R02736, EC 1.1.1.363, 1.1.1.49). Catalysed by glucose-6-phosphate 1-dehydrogenase: zwf (DK842_08665).
Step 2: D-Glucono-1,5-lactone 6-phosphate <=> 6-Phospho-D-gluconate. D-Glucono-1,5-lactone 6-phosphate + H2O <=> 6-Phospho-D-gluconate (R02035, EC 3.1.1.31). Catalysed by 6-phosphogluconolactonase: pgl (DK842_08670).
Step 3: 6-Phospho-D-gluconate <=> 2-Dehydro-3-deoxy-6-phospho-D-gluconate. 6-Phospho-D-gluconate <=> 2-Dehydro-3-deoxy-6-phospho-D-gluconate + H2O (R02036, EC 4.2.1.12). Catalysed by phosphogluconate dehydratase: DK842_08660.
Step 4: 2-Dehydro-3-deoxy-6-phospho-D-gluconate <=> D-Glyceraldehyde 3-phosphate + Pyruvate (R05605, EC 4.1.2.14). Catalysed by 2-dehydro-3-deoxyphosphogluconate aldolase / (4S)-4-hydroxy-2-oxoglutarate aldolase: DK842_08655.

Reaction sequence 42
Step 1: Glycine + Lipoylprotein <=> [Protein]-S8-aminomethyldihydrolipoyllysine + CO2 (R03425, EC 1.4.4.2). Catalysed by glycine cleavage system P protein (glycine dehydrogenase): gcvP (DK842_02095).
Step 2: [Protein]-S8-aminomethyldihydrolipoyllysine + Tetrahydrofolate <=> Dihydrolipoylprotein + 5,10-Methylenetetrahydrofolate + Ammonia (R04125, EC 2.1.2.10). Catalysed by glycine cleavage system T protein (aminomethyltransferase): gcvT (DK842_02105).
Step 3: Dihydrolipoylprotein <=> Lipoylprotein. Dihydrolipoylprotein + NAD+ <=> Lipoylprotein + NADH + H+ (R03815, EC 1.8.1.4). Catalysed by dihydrolipoyl dehydrogenase: lpdA, DK842_17305.
Step 4: From the substrate of step 2: Glycine + Tetrahydrofolate <=> Ammonia + 5,10-Methylenetetrahydrofolate. Glycine + Tetrahydrofolate + NAD+ <=> 5,10-Methylenetetrahydrofolate + Ammonia + CO2 + NADH + H+ (R01221, EC 1.4.1.27). Catalysed by glycine cleavage system P protein (glycine dehydrogenase): gcvP; dihydrolipoyl dehydrogenase: lpdA, DK842_17305; glycine cleavage system T protein (aminomethyltransferase): gcvT; glycine cleavage system H protein: gcvH (DK842_02100).

Reaction sequence 43
Step 1: 3-Methyl-2-oxobutanoic acid + Acetyl-CoA <=> alpha-Isopropylmalate. alpha-Isopropylmalate + CoA <=> Acetyl-CoA + 3-Methyl-2-oxobutanoic acid + H2O (R01213, EC 2.3.3.13). Catalysed by 2-isopropylmalate synthase: DK842_01785, DK842_06310.
Step 2: alpha-Isopropylmalate => (2R,3S)-3-Isopropylmalate. alpha-Isopropylmalate <=> 2-Isopropylmaleate + H2O (R03968, EC 4.2.1.33). Catalysed by 3-isopropylmalate/(R)-2-methylmalate dehydratase large subunit: leuC (DK842_20810); 3-isopropylmalate/(R)-2-methylmalate dehydratase small subunit: leuD (DK842_20800). Then: (2R,3S)-3-Isopropylmalate <=> 2-Isopropylmaleate + H2O (R04001, EC 4.2.1.33). Catalysed by 3-isopropylmalate/(R)-2-methylmalate dehydratase large subunit: leuC; 3-isopropylmalate/(R)-2-methylmalate dehydratase small subunit: leuD.
Step 3: (2R,3S)-3-Isopropylmalate <=> 4-Methyl-2-oxopentanoate. (2R,3S)-3-Isopropylmalate + NAD+ <=> (2S)-2-Isopropyl-3-oxosuccinate + NADH + H+ (R04426, EC 1.1.1.85). Catalysed by 3-isopropylmalate dehydrogenase: leuB (DK842_20780). Then: 4-Methyl-2-oxopentanoate + CO2 <=> (2S)-2-Isopropyl-3-oxosuccinate (R01652). Non-enzymatic.

Reaction sequence 44 (genes listed for only part of it)
Step 1: Acetyl-CoA <=> Malonyl-CoA. ATP + Acetyl-CoA + HCO3- <=> ADP + Orthophosphate + Malonyl-CoA (R00742, EC 6.4.1.2). Catalysed by acetyl-CoA carboxylase, biotin carboxylase subunit: accC (DK842_12455); acetyl-CoA carboxylase carboxyl transferase subunit alpha: DK842_00870; acetyl-CoA carboxylase carboxyl transferase subunit beta: DK842_20720; acetyl-CoA carboxylase biotin carboxyl carrier protein: DK842_12460.
Step 2: Malonyl-CoA <=> Malonyl-[acyl-carrier protein]. Malonyl-CoA + Acyl-carrier protein <=> CoA + Malonyl-[acyl-carrier protein] (R01626, EC 2.3.1.39). Catalysed by [acyl-carrier-protein] S-malonyltransferase: fabD (DK842_02025).
Step 3: From the substrate of step 1: Acetyl-CoA <=> Acetyl-[acyl-carrier protein]. Reaction R01624. No gene is listed for this step.
Step 4: Acetyl-[acyl-carrier protein] + Malonyl-[acyl-carrier protein] <=> Acetoacetyl-[acp]. Reaction R04355 (DK842_00305, fabF, DK842_11860, DK842_11865), as in step 1 of reaction sequence 1.
  Alternative to steps 3-4: Acetyl-CoA + Malonyl-[acyl-carrier protein] <=> Acetoacetyl-[acp]. Acetyl-CoA + Malonyl-[acyl-carrier protein] <=> Acetoacetyl-[acp] + CoA + CO2 (R10707, EC 2.3.1.180). Catalysed by 3-oxoacyl-[acyl-carrier-protein] synthase III: DK842_02030.

Reaction sequence 45
Step 1: D-Glucose 1-phosphate <=> dTDP-glucose. dTTP + D-Glucose 1-phosphate <=> Diphosphate + dTDP-glucose (R02328, EC 2.7.7.24). Catalysed by glucose-1-phosphate thymidylyltransferase: rfbA (DK842_11545).
Step 2: dTDP-glucose <=> dTDP-4-oxo-6-deoxy-D-glucose. dTDP-glucose <=> dTDP-4-oxo-6-deoxy-D-glucose + H2O (R06513, EC 4.2.1.46). Catalysed by dTDP-glucose 4,6-dehydratase: rfbB (DK842_11555).
Step 3: dTDP-4-oxo-6-deoxy-D-glucose <=> dTDP-4-dehydro-beta-L-rhamnose (R06514, EC 5.1.3.13). Catalysed by dTDP-4-dehydrorhamnose 3,5-epimerase: rfbC (DK842_11540).
Step 4: dTDP-4-dehydro-beta-L-rhamnose <=> dTDP-L-rhamnose. dTDP-L-rhamnose + NADP+ <=> dTDP-4-dehydro-beta-L-rhamnose + NADPH + H+ (R02777, EC 1.1.1.133). Catalysed by dTDP-4-dehydrorhamnose reductase: rfbD (DK842_11550).

Reaction sequence 46
Step 1: Octanoyl-[acp] <=> [Lipoyl-carrier protein E2]-N6-octanoyl-L-lysine. Octanoyl-[acp] + Lipoyl-carrier protein E2 <=> [Lipoyl-carrier protein E2]-N6-octanoyl-L-lysine + Acyl-carrier protein (R12427, EC 2.3.1.181). Catalysed by lipoyl(octanoyl) transferase: DK842_00390.
Step 2: [Lipoyl-carrier protein E2]-N6-octanoyl-L-lysine <=> Enzyme N6-(dihydrolipoyl)lysine. [Lipoyl-carrier protein E2]-N6-octanoyl-L-lysine + [Fe-S] cluster scaffold protein carrying a [4Fe-4S]2+ cluster + 2 S-Adenosyl-L-methionine + 2 Reduced [2Fe-2S] ferredoxin + 8 H+ <=> Enzyme N6-(dihydrolipoyl)lysine + [Fe-S] cluster scaffold protein + 2 Hydrogen sulfide + 4 Fe2+ + 2 L-Methionine + 2 5'-Deoxyadenosine + 2 Oxidized [2Fe-2S] ferredoxin (R12423, EC 2.8.1.8). Catalysed by lipoyl synthase: lipA (DK842_00395).
Step 3: From the substrate of step 1: Octanoyl-[acp] <=> [Glycine cleavage system H]-N6-octanoyl-L-lysine. Octanoyl-[acp] + Glycine cleavage system H <=> [Glycine cleavage system H]-N6-octanoyl-L-lysine + Acyl-carrier protein (R12428, EC 2.3.1.181). Catalysed by lipoyl(octanoyl) transferase: DK842_00390.
Step 4: [Glycine cleavage system H]-N6-octanoyl-L-lysine <=> Dihydrolipoylprotein. [Glycine cleavage system H]-N6-octanoyl-L-lysine + [Fe-S] cluster scaffold protein carrying a [4Fe-4S]2+ cluster + 2 S-Adenosyl-L-methionine + 2 Reduced [2Fe-2S] ferredoxin + 8 H+ <=> Dihydrolipoylprotein + [Fe-S] cluster scaffold protein + 2 Hydrogen sulfide + 4 Fe2+ + 2 L-Methionine + 2 5'-Deoxyadenosine + 2 Oxidized [2Fe-2S] ferredoxin (R12424, EC 2.8.1.8). Catalysed by lipoyl synthase: lipA.

Reaction sequence 47
Step 1: L-Tryptophan <=> IPA imine. L-Tryptophan + Oxygen <=> IPA imine + Hydrogen peroxide (R11119, EC 1.4.3.-). Catalysed by tryptophan oxidase VioA: DK842_01240.
Step 2: IPA imine <=> Protodeoxyviolaceinic acid. 2 IPA imine <=> Protodeoxyviolaceinic acid (R11131). Catalysed by violacein biosynthesis protein VioB: vioB (DK842_01235); violacein biosynthesis protein VioE: vioE (DK842_01220).
Step 3: Protodeoxyviolaceinic acid <=> Protoviolaceinic acid. Protodeoxyviolaceinic acid + NADPH + Oxygen + H+ <=> Protoviolaceinic acid + NADP+ + H2O (R11134, EC 1.14.13.217). Catalysed by protodeoxyviolaceinate monooxygenase: DK842_01225.
Step 4: Protoviolaceinic acid <=> Violaceinic acid. Protoviolaceinic acid + Oxygen + NADPH + H+ <=> Violaceinic acid + NADP+ + H2O (R11135, EC 1.14.13.224). Catalysed by violacein synthase: DK842_01230.
Step 5: Violaceinic acid <=> Violacein. Violaceinic acid + Oxygen <=> Violacein + CO2 + H2O (R11136). Non-enzymatic.

Reaction sequence 48
Step 1: 1,6-Anhydro-N-acetyl-beta-muramate <=> N-Acetylmuramic acid 6-phosphate. ATP + 1,6-Anhydro-N-acetyl-beta-muramate + H2O <=> ADP + N-Acetylmuramic acid 6-phosphate (R12755, EC 2.7.1.170). Catalysed by anhydro-N-acetylmuramic acid kinase: DK842_19580.
Step 2: N-Acetylmuramic acid 6-phosphate <=> N-Acetylmuramate. N-Acetylmuramic acid 6-phosphate + H2O <=> N-Acetylmuramate + Orthophosphate (R11785, EC 3.1.3.105). Catalysed by N-acetyl-D-muramate 6-phosphate phosphatase: DK842_00370.
Step 3: N-Acetylmuramate <=> N-Acetylmuramic acid alpha-1-phosphate. N-Acetylmuramate + ATP <=> N-Acetylmuramic acid alpha-1-phosphate + ADP (R11024, EC 2.7.1.221). Catalysed by N-acetylmuramate 1-kinase: DK842_10205.
Step 4: N-Acetylmuramic acid alpha-1-phosphate <=> UDP-N-acetylmuramate. N-Acetylmuramic acid alpha-1-phosphate + UTP <=> UDP-N-acetylmuramate + Diphosphate (R11025, EC 2.7.7.99). Catalysed by N-acetyl-alpha-D-muramate 1-phosphate uridylyltransferase: DK842_10210.

Reaction sequence 49
Step 1: 3-Phospho-D-glycerate <=> 3-Phosphonooxypyruvate. 3-Phospho-D-glycerate + NAD+ <=> 3-Phosphonooxypyruvate + NADH + H+ (R01513, EC 1.1.1.95). Catalysed by D-3-phosphoglycerate dehydrogenase / 2-oxoglutarate reductase: DK842_10170.
Step 2: 3-Phosphonooxypyruvate <=> O-Phospho-L-serine. O-Phospho-L-serine + 2-Oxoglutarate <=> 3-Phosphonooxypyruvate + L-Glutamate (R04173, EC 2.6.1.52). Catalysed by phosphoserine aminotransferase: DK842_18835.
Step 3: O-Phospho-L-serine <=> L-Serine. O-Phospho-L-serine + H2O <=> L-Serine + Orthophosphate (R00582, EC 3.1.3.3). Catalysed by phosphoserine phosphatase: serB (DK842_02505).

Reaction sequence 50
Step 1: Chorismate <=> Prephenate (R01715, EC 5.4.99.5). Catalysed by chorismate mutase / prephenate dehydratase: DK842_19090.
Step 2: Prephenate <=> Phenylpyruvate. Prephenate <=> Phenylpyruvate + H2O + CO2 (R01373, EC 4.2.1.51, 4.2.1.91). Catalysed by cyclohexadienyl dehydratase: DK842_08230; chorismate mutase / prephenate dehydratase: DK842_19090.
Step 3: Phenylpyruvate <=> L-Phenylalanine. L-Phenylalanine + 2-Oxoglutarate <=> Phenylpyruvate + L-Glutamate (R00694, EC 2.6.1.57, 2.6.1.9). Catalysed by histidinol-phosphate aminotransferase: DK842_06210, DK842_09155; aromatic-amino-acid transaminase: DK842_07690, DK842_19225.

Reaction sequence 51
Step 1: L-Glutamate <=> L-Glutamyl 5-phosphate. ATP + L-Glutamate <=> ADP + L-Glutamyl 5-phosphate (R00239, EC 2.7.2.11). Catalysed by glutamate 5-kinase: DK842_10290.
Step 2: L-Glutamyl 5-phosphate <=> L-Glutamate 5-semialdehyde. L-Glutamate 5-semialdehyde + Orthophosphate + NADP+ <=> L-Glutamyl 5-phosphate + NADPH + H+ (R03313, EC 1.2.1.41). Catalysed by glutamate-5-semialdehyde dehydrogenase: DK842_09870.
Step 3: L-Glutamate 5-semialdehyde <=> (S)-1-Pyrroline-5-carboxylate. L-Glutamate 5-semialdehyde <=> (S)-1-Pyrroline-5-carboxylate + H2O (R03314). Non-enzymatic.
Step 4: (S)-1-Pyrroline-5-carboxylate <=> L-Proline. L-Proline + NADP+ <=> (S)-1-Pyrroline-5-carboxylate + NADPH + H+ (R01251, EC 1.5.1.2). Catalysed by pyrroline-5-carboxylate reductase: DK842_08830.

Reaction sequence 52
Step 1: alpha-D-Glucose <=> alpha-D-Glucose 6-phosphate. Reaction R01786 (DK842_08675), as in step 1 of reaction sequence 7.
Step 2: alpha-D-Glucose 6-phosphate <=> D-Glucose 1-phosphate. D-Glucose 1-phosphate <=> alpha-D-Glucose 6-phosphate (R00959, EC 5.4.2.2). Catalysed by phosphomannomutase / phosphoglucomutase: DK842_17695.
Step 3: D-Glucose 1-phosphate <=> UDP-glucose. UTP + D-Glucose 1-phosphate <=> Diphosphate + UDP-glucose (R00289, EC 2.7.7.9). Catalysed by UTP--glucose-1-phosphate uridylyltransferase: galU (DK842_04560).

Reaction sequence 53
Step 1: Nitrate <=> Nitrite. Nitrite + Acceptor + H2O <=> Nitrate + Reduced acceptor (R00798, EC 1.7.99.-). Catalysed by nitrate reductase / nitrite oxidoreductase, alpha subunit: DK842_19865; nitrate reductase / nitrite oxidoreductase, beta subunit: narH (DK842_19860); assimilatory nitrate reductase catalytic subunit: DK842_18500; nitrate reductase gamma subunit: narI (DK842_19850).
Step 2: Nitrite <=> Ammonia. Ammonia + 3 NAD+ + 2 H2O <=> Nitrite + 3 NADH + 3 H+ (R00787, EC 1.7.1.4). Catalysed by nitrite reductase [NAD(P)H] small subunit: nirD (DK842_18495); nitrite reductase [NAD(P)H] large subunit: DK842_18490. Alternatively: Ammonia + 3 NADP+ + 2 H2O <=> Nitrite + 3 NADPH + 3 H+ (R00789, EC 1.7.1.4). Catalysed by nitrite reductase [NAD(P)H] small subunit: nirD; nitrite reductase [NAD(P)H] large subunit: DK842_18490.

Reaction sequence 54
Step 1: Phosphatidylethanolamine <=> Phosphatidyl-N-methylethanolamine. S-Adenosyl-L-methionine + Phosphatidylethanolamine <=> S-Adenosyl-L-homocysteine + Phosphatidyl-N-methylethanolamine (R02056, EC 2.1.1.17). Catalysed by phosphatidylethanolamine/phosphatidyl-N-methylethanolamine N-methyltransferase: DK842_09400.
Step 2: Phosphatidyl-N-methylethanolamine <=> Phosphatidyl-N-dimethylethanolamine. S-Adenosyl-L-methionine + Phosphatidyl-N-methylethanolamine <=> S-Adenosyl-L-homocysteine + Phosphatidyl-N-dimethylethanolamine (R03424, EC 2.1.1.71). Catalysed by phosphatidylethanolamine/phosphatidyl-N-methylethanolamine N-methyltransferase: DK842_09400.
Step 3: Phosphatidyl-N-dimethylethanolamine <=> Phosphatidylcholine. S-Adenosyl-L-methionine + Phosphatidyl-N-dimethylethanolamine <=> S-Adenosyl-L-homocysteine + Phosphatidylcholine (R01320, EC 2.1.1.71). Catalysed by phosphatidylethanolamine/phosphatidyl-N-methylethanolamine N-methyltransferase: DK842_09400.

Reaction sequence 55
Step 1: Phosphatidate <=> CDP-diacylglycerol. CTP + Phosphatidate <=> Diphosphate + CDP-diacylglycerol (R01799, EC 2.7.7.41). Catalysed by phosphatidate cytidylyltransferase: DK842_13880, DK842_18335.
Step 2: CDP-diacylglycerol <=> Phosphatidylserine. CDP-diacylglycerol + L-Serine <=> CMP + Phosphatidylserine (R01800, EC 2.7.8.8). Catalysed by CDP-diacylglycerol---serine O-phosphatidyltransferase: DK842_13105.
Step 3: Phosphatidylserine <=> Phosphatidylethanolamine. Phosphatidylserine <=> Phosphatidylethanolamine + CO2 (R02055, EC 4.1.1.65). Catalysed by phosphatidylserine decarboxylase: psd (DK842_06330).

Reaction sequence 56
Step 1: Carbamoyl phosphate + L-Ornithine <=> L-Citrulline. Carbamoyl phosphate + L-Ornithine <=> Orthophosphate + L-Citrulline (R01398, EC 2.1.3.3). Catalysed by ornithine carbamoyltransferase: DK842_04055, argF (DK842_17050).
Step 2: L-Citrulline + L-Aspartate <=> N-(L-Arginino)succinate. ATP + L-Citrulline + L-Aspartate <=> AMP + Diphosphate + N-(L-Arginino)succinate (R01954, EC 6.3.4.5). Catalysed by argininosuccinate synthase: DK842_17055.
Step 3: N-(L-Arginino)succinate <=> L-Arginine + Fumarate. N-(L-Arginino)succinate <=> Fumarate + L-Arginine (R01086, EC 4.3.2.1). Catalysed by argininosuccinate lyase: argH (DK842_08535).

The pathway described above: Metabolic pathways - Chromobacterium phragmitis IIBBL 112-1
KEGG pathway chri01100
